A KEGG organism pathway
Organism: Roseobacter denitrificans (Prokaryotes > Bacteria > Alphaproteobacteria > Roseobacter) (part 8 of 9)
Projected from a reference pathway through KEGG orthologs, so not all of it need apply to this organism.

Further reactions:
  O-Succinyl-L-homoserine <=> L-Homocysteine. O-Succinyl-L-homoserine + Hydrogen sulfide <=> L-Homocysteine + Succinate (R01288, EC 2.5.1.-). Catalysed by O-succinylhomoserine sulfhydrylase: metZ (RD1_1939), mdeA (RD1_2640).
  Indole-3-acetaldehyde <=> Indole-3-acetate. Indole-3-acetaldehyde + NAD+ + H2O <=> Indole-3-acetate + NADH + H+ (R02678, EC 1.2.1.3). Catalysed by aldehyde dehydrogenase (NAD+): ald.
  (Indol-3-yl)acetamide <=> 3-Indoleacetonitrile. (Indol-3-yl)acetamide <=> 3-Indoleacetonitrile + H2O (R04020, EC 4.2.1.84). Catalysed by nitrile hydratase subunit alpha: nthA (RD1_1908); nitrile hydratase subunit beta: nthB (RD1_1909).
  L-Formylkynurenine <=> Formylanthranilate. L-Formylkynurenine + H2O <=> Formylanthranilate + L-Alanine (R03936, EC 3.7.1.3). Catalysed by kynureninase: kynU.
  Anthranilate <=> L-Kynurenine. L-Kynurenine + H2O <=> Anthranilate + L-Alanine (R00987, EC 3.7.1.3). Catalysed by kynureninase: kynU.
  3-Hydroxyanthranilate <=> Cinnavalininate. 2 3-Hydroxyanthranilate + 4 Oxygen <=> Cinnavalininate + 2 Superoxide + 2 Hydrogen peroxide + 2 H+ (R02670, EC 1.11.1.21). Catalysed by catalase-peroxidase: katG.
  Nicotinate D-ribonucleotide <=> Nicotinate. Nicotinate D-ribonucleotide + Diphosphate + ADP + Orthophosphate <=> Nicotinate + 5-Phospho-alpha-D-ribose 1-diphosphate + ATP + H2O + H+ (R01724, EC 6.3.4.21). Catalysed by nicotinate phosphoribosyltransferase: pncB (RD1_0586).
  Nicotinate <=> Nicotinamide. Nicotinamide + H2O <=> Nicotinate + Ammonia (R01268, EC 3.5.1.19). Catalysed by nicotinamidase/pyrazinamidase: pncA (RD1_0585).
  Nicotinate D-ribonucleotide <=> Deamino-NAD+. Deamino-NAD+ + H2O <=> AMP + Nicotinate D-ribonucleotide (R03004, EC 3.6.1.22, 3.6.1.9). Catalysed by NAD+ diphosphatase: RD1_1259; nucleoside triphosphate diphosphatase: RD1_3133.
  Nicotinate D-ribonucleotide <=> Nicotinate D-ribonucleoside. Nicotinate D-ribonucleotide + H2O <=> Nicotinate D-ribonucleoside + Orthophosphate (R03346, EC 3.1.3.5). Catalysed by 5'/3'-nucleotidase: surE; 5'-nucleotidase / UDP-sugar diphosphatase: RD1_3959.
  Nicotinate D-ribonucleoside <=> Nicotinate. Nicotinate D-ribonucleoside + Orthophosphate <=> Nicotinate + alpha-D-Ribose 1-phosphate + H+ (R02295, EC 2.4.2.1). Catalysed by purine-nucleoside phosphorylase: deoD.
  NAD+ <=> NADP+. ATP + NAD+ <=> ADP + NADP+ (R00104, EC 2.7.1.23). Catalysed by NAD+ kinase: ppnK (RD1_3989).
  NAD+ <=> Nicotinamide. NAD+ + Histone N6-acetyl-L-lysine + H2O <=> Nicotinamide + Histone-L-lysine + O-Acetyl-ADP-ribose + H+ (R10633, EC 2.3.1.286). Catalysed by NAD-dependent protein deacetylase/lipoamidase: npdA (RD1_1683).
  NAD+ <=> Nicotinamide. NAD+ + Protein N6-acetyl-L-lysine + H2O <=> Nicotinamide + Protein lysine + O-Acetyl-ADP-ribose + H+ (R10634, EC 2.3.1.286). Catalysed by NAD-dependent protein deacetylase/lipoamidase: npdA.
  NAD+ <=> NADP+. NADPH + NAD+ + H+ <=> NADP+ + NADH + H+ (R13176, EC 7.1.1.1). Catalysed by proton-translocating NAD(P)+ transhydrogenase subunit alpha: pntA (RD1_3319); proton-translocating NAD(P)+ transhydrogenase subunit beta: pntB (RD1_3318).
  dGDP <=> dGTP. dGTP + Pyruvate <=> dGDP + Phosphoenolpyruvate (R01858, EC 2.7.1.40). Catalysed by pyruvate kinase: pyk.
  dGDP <=> dGMP. ATP + dGMP <=> ADP + dGDP (R02090, EC 2.7.4.8). Catalysed by guanylate kinase: RD1_2638.
  dCDP <=> dCMP. ATP + dCMP <=> ADP + dCDP (R01665, EC 2.7.4.25). Catalysed by CMP/dCMP kinase: RD1_3913.
  Links Enzyme N6-(lipoyl)lysine + 4-Methyl-2-oxopentanoate and [Dihydrolipoyllysine-residue (2-methylpropanoyl)transferase] S-(3-methylbutanoyl)dihydrolipoyllysine. 4-Methyl-2-oxopentanoate + Enzyme N6-(lipoyl)lysine <=> [Dihydrolipoyllysine-residue (2-methylpropanoyl)transferase] S-(3-methylbutanoyl)dihydrolipoyllysine + CO2 (R01702, EC 1.2.4.4). Catalysed by 2-oxoisovalerate dehydrogenase E1 component: pdhB.
  2-(alpha-D-Mannosyl)-3-phosphoglycerate <=> 2-O-(alpha-D-Mannosyl)-D-glycerate. 2-(alpha-D-Mannosyl)-3-phosphoglycerate + H2O <=> 2-O-(alpha-D-Mannosyl)-D-glycerate + Orthophosphate (R05790, EC 3.1.3.70). Catalysed by mannosyl-3-phosphoglycerate phosphatase: mpgP (RD1_3713).
  L-Alanine <=> Pyruvate. L-Alanine + NAD+ + H2O <=> Pyruvate + Ammonia + NADH + H+ (R00396, EC 1.4.1.1). Catalysed by alanine dehydrogenase: ald (RD1_1033).
  L-Alanine <=> D-Alanine (R00401, EC 5.1.1.1). Catalysed by alanine racemase: alr (RD1_3240).
  Formate <=> CO2. Formate + NAD+ <=> H+ + CO2 + NADH (R00519, EC 1.17.1.9). Catalysed by formate dehydrogenase major subunit: fdhA (RD1_2897), fdhA (RD1_4234); formate dehydrogenase iron-sulfur subunit: fdhB (RD1_2896); formate dehydrogenase subunit gamma: fdhI (RD1_2895); formate dehydrogenase beta subunit: fdhB (RD1_4233).
  4-Guanidinobutanoate <=> 4-Aminobutanoate. L-Arginine + 4-Aminobutanoate <=> L-Ornithine + 4-Guanidinobutanoate (R01989, EC 2.1.4.1). Catalysed by glycine amidinotransferase: gatM.
  4-Guanidinobutanoate <=> 4-Aminobutanoate. 4-Guanidinobutanoate + H2O <=> 4-Aminobutanoate + Urea (R01990, EC 3.5.3.7). Catalysed by guanidinobutyrase: RD1_3130.
  5-Guanidino-2-oxopentanoate <=> 4-Guanidinobutanal. 5-Guanidino-2-oxopentanoate <=> 4-Guanidinobutanal + CO2 (R03178, EC 4.1.1.75). Catalysed by 5-guanidino-2-oxopentanoate decarboxylase: ilvB (RD1_1943).
  D-Arginine <=> 5-Guanidino-2-oxopentanoate. D-Arginine + 2-Oxo acid <=> 5-Guanidino-2-oxopentanoate + D-Amino acid (R02924, EC 2.6.1.21). Catalysed by D-alanine transaminase: dat.
  L-Arginine <=> 5-Guanidino-2-oxopentanoate. L-Arginine + Pyruvate <=> 5-Guanidino-2-oxopentanoate + L-Alanine (R08197, EC 2.6.1.84). Catalysed by arginine:pyruvate transaminase: aspC (RD1_3185).
  Indole <=> L-Tryptophan. L-Serine + Indole <=> L-Tryptophan + H2O (R00674, EC 4.2.1.20). Catalysed by tryptophan synthase alpha chain: trpA; tryptophan synthase beta chain: trpB.
  Pyridoxal phosphate <=> Pyridoxamine phosphate. Pyridoxamine phosphate + H2O + Oxygen <=> Pyridoxal phosphate + Ammonia + Hydrogen peroxide (R00277, EC 1.4.3.5). Catalysed by pyridoxamine 5'-phosphate oxidase: pdxH.
  D-Gluconic acid <=> D-Glucono-1,5-lactone. D-Glucono-1,5-lactone + H2O <=> D-Gluconic acid (R01519, EC 3.1.1.17). Catalysed by gluconolactonase: gnl.
  O-Phospho-L-serine <=> L-Cysteine. O-Phospho-L-serine + Hydrogen sulfide <=> L-Cysteine + Orthophosphate (R07274, EC 2.5.1.47). Catalysed by cysteine synthase: cysB, cysK, RD1_3674.
  Thiamine <=> 5-(2-Hydroxyethyl)-4-methylthiazole + 4-Amino-5-hydroxymethyl-2-methylpyrimidine. Thiamine + H2O <=> 4-Amino-5-hydroxymethyl-2-methylpyrimidine + 5-(2-Hydroxyethyl)-4-methylthiazole + H+ (R02133, EC 3.5.99.2). Catalysed by thiaminase (transcriptional activator TenA): tenA (RD1_0753), tenA (RD1_0755), tenA (RD1_3613).
  4-Amino-5-aminomethyl-2-methylpyrimidine <=> 4-Amino-5-hydroxymethyl-2-methylpyrimidine. 4-Amino-5-aminomethyl-2-methylpyrimidine + H2O <=> 4-Amino-5-hydroxymethyl-2-methylpyrimidine + Ammonia (R09993, EC 3.5.99.2). Catalysed by thiaminase (transcriptional activator TenA): tenA.
  Tryptamine <=> Indole-3-acetaldehyde. Tryptamine + H2O + Oxygen <=> Indole-3-acetaldehyde + Ammonia + Hydrogen peroxide (R02173, EC 1.4.3.4). Catalysed by monoamine oxidase: RD1_0535.
  Thymine <=> Thymidine. Thymidine + Orthophosphate <=> Thymine + 2-Deoxy-D-ribose 1-phosphate (R01570, EC 2.4.2.4). Catalysed by thymidine phosphorylase: RD1_1528, deoA (RD1_3979).
  Thymidine <=> dTMP. ATP + Thymidine <=> ADP + dTMP (R01567, EC 2.7.1.21). Catalysed by thymidine kinase: tdk (RD1_3494).
  dTTP <=> dTMP. dTTP + H2O <=> dTMP + Diphosphate (R11323, EC 3.6.1.9, 3.6.1.-). Catalysed by nucleoside triphosphate diphosphatase: RD1_3133; nucleoside triphosphate pyrophosphatase: maf.
  Thymidine <=> dTMP. dTMP + H2O <=> Thymidine + Orthophosphate (R01569, EC 3.1.3.5, 3.1.3.89). Catalysed by 5'/3'-nucleotidase: surE; 5'-nucleotidase: RD1_0463; 5'-nucleotidase / UDP-sugar diphosphatase: RD1_3959.
  3-Hydroxypimeloyl-CoA <=> 3-Oxopimeloyl-CoA. 3-Hydroxypimeloyl-CoA + NAD+ <=> 3-Oxopimeloyl-CoA + NADH + H+ (R05305, EC 1.1.1.35). Catalysed by 3-hydroxyacyl-CoA dehydrogenase / enoyl-CoA hydratase / 3-hydroxybutyryl-CoA epimerase: fadJ.
  Biotin <=> Biotinyl-5'-AMP. ATP + Biotin <=> Diphosphate + Biotinyl-5'-AMP (R01074, EC 6.3.4.15). Catalysed by BirA family transcriptional regulator, biotin operon repressor / biotin---[acetyl-CoA-carboxylase] ligase: RD1_3267.
  Biotinyl-5'-AMP <=> Holo-[carboxylase]. Biotinyl-5'-AMP + Apo-[carboxylase] <=> AMP + Holo-[carboxylase] (R05145, EC 6.3.4.15). Catalysed by BirA family transcriptional regulator, biotin operon repressor / biotin---[acetyl-CoA-carboxylase] ligase: RD1_3267.
  (S)-Allantoin <=> (R)(-)-Allantoin (R03925, EC 5.1.99.3). Catalysed by allantoin racemase: hyuE (RD1_0861), hyuE (RD1_2405).
  (S)-Ureidoglycine <=> (S)-Ureidoglycolate. (S)-Ureidoglycine + H2O <=> (S)-Ureidoglycolate + Ammonia (R05554, EC 3.5.3.26). Catalysed by (S)-ureidoglycine aminohydrolase: RD1_1128.
  (S)-Ureidoglycolate <=> Urea. (S)-Ureidoglycolate <=> Glyoxylate + Urea (R00776, EC 4.3.2.3). Catalysed by ureidoglycolate lyase: allA (RD1_4152).
  Urea <=> HCO3-. Urea + 2 H2O <=> HCO3- + 2 Ammonia (R13420, EC 3.5.1.5). Catalysed by urease subunit alpha: ureC (RD1_3800); urease subunit beta: ureB (RD1_3795); urease subunit gamma: ureA (RD1_3793).
  HCO3- <=> CO2. HCO3- + H+ <=> CO2 + H2O (R10092, EC 4.2.1.1). Catalysed by carbonic anhydrase: cynT (RD1_0312).
  Maltose <=> D-Glucose. Maltose + H2O <=> 2 D-Glucose (R00028, EC 3.2.1.20). Catalysed by alpha-glucosidase: aglA.
  Maltose <=> D-Glucose. Amylose + n D-Glucose <=> n Maltose (R05196, EC 2.4.1.25). Catalysed by 4-alpha-glucanotransferase: malQ.
  S-Adenosyl-L-homocysteine <=> S-Inosyl-L-homocysteine. S-Adenosyl-L-homocysteine + H2O <=> S-Inosyl-L-homocysteine + Ammonia (R00193, EC 3.5.4.28). Catalysed by 5-methylthioadenosine/S-adenosylhomocysteine deaminase: RD1_2424.
  4a-Hydroxytetrahydrobiopterin <=> Dihydrobiopterin. 4a-Hydroxytetrahydrobiopterin <=> Dihydrobiopterin + H2O (R04734, EC 4.2.1.96). Catalysed by 4a-hydroxytetrahydrobiopterin dehydratase: pcd (RD1_0944).
  Tetrahydrobiopterin <=> 7,8-Dihydrobiopterin. Tetrahydrobiopterin + NADP+ <=> 7,8-Dihydrobiopterin + NADPH + H+ (R11765, EC 1.5.1.3). Catalysed by dihydrofolate reductase: folA.
  L-Ornithine <=> L-Proline. L-Ornithine <=> L-Proline + Ammonia (R00671, EC 4.3.1.12). Catalysed by ornithine cyclodeaminase: arcB (RD1_1415).
  Naringenin <=> Naringenin 7-O-beta-D-glucoside. Naringenin 7-O-beta-D-glucoside + H2O <=> Naringenin + beta-D-Glucose (R13081, EC 3.2.1.21). Catalysed by beta-glucosidase: bglA.
  Tyramine <=> 4-Hydroxyphenylacetaldehyde. Tyramine + H2O + Oxygen <=> 4-Hydroxyphenylacetaldehyde + Ammonia + Hydrogen peroxide (R02382, EC 1.4.3.4). Catalysed by monoamine oxidase: RD1_0535.
  1-Hydroxy-1,2-dihydrolycopene <=> 3,4-Dihydroanhydrorhodovibrin. 1-Hydroxy-1,2-dihydrolycopene + S-Adenosyl-L-methionine <=> 3,4-Dihydroanhydrorhodovibrin + S-Adenosyl-L-homocysteine (R07527, EC 2.1.1.210). Catalysed by demethylspheroidene O-methyltransferase: crtF.
  3,4-Dihydroanhydrorhodovibrin <=> 3',4'-Dihydrorhodovibrin. 3,4-Dihydroanhydrorhodovibrin + H2O <=> 3',4'-Dihydrorhodovibrin (R07528, EC 4.2.1.131). Catalysed by carotenoid 1,2-hydratase: crtC.
  3',4'-Dihydrorhodovibrin <=> 3,4,3',4'-Tetrahydrospirilloxanthin. 3',4'-Dihydrorhodovibrin + S-Adenosyl-L-methionine <=> 3,4,3',4'-Tetrahydrospirilloxanthin + S-Adenosyl-L-homocysteine (R07529, EC 2.1.1.210). Catalysed by demethylspheroidene O-methyltransferase: crtF.
  Spirilloxanthin <=> 2-Ketospirilloxanthin. Spirilloxanthin + 2 Oxygen + 4 Reduced ferredoxin + 4 H+ <=> 2-Ketospirilloxanthin + 3 H2O + 4 Oxidized ferredoxin (R07525, EC 1.14.15.9). Catalysed by spheroidene monooxygenase: crtA.
  2-Ketospirilloxanthin <=> 2,2'-Diketospirilloxanthin. 2-Ketospirilloxanthin + 2 Oxygen + 4 Reduced ferredoxin + 4 H+ <=> 2,2'-Diketospirilloxanthin + 3 H2O + 4 Oxidized ferredoxin (R07526, EC 1.14.15.9). Catalysed by spheroidene monooxygenase: crtA.
  (2R)-3-Sulfolactate <=> 3-Sulfopyruvate. (2R)-3-Sulfolactate + NADP+ <=> 3-Sulfopyruvate + NADPH + H+ (R07137, EC 1.1.1.338). Catalysed by (2R)-3-sulfolactate dehydrogenase (NADP+): RD1_2049.
  (S)-4-Hydroxymandelonitrile <=> Dhurrin. Dhurrin + H2O <=> (S)-4-Hydroxymandelonitrile + beta-D-Glucose (R10035, EC 3.2.1.21). Catalysed by beta-glucosidase: bglA.
  Reduced FMN <=> Dimethylbenzimidazole. Reduced FMN + Oxygen <=> Dimethylbenzimidazole + D-Erythrose 4-phosphate + H2O (R09083, EC 1.13.11.79). Catalysed by 5,6-dimethylbenzimidazole synthase: bluB (RD1_3815).
  S-(Hydroxymethyl)glutathione <=> S-Formylglutathione. S-(Hydroxymethyl)glutathione + NAD+ <=> S-Formylglutathione + NADH + H+ (R06983, EC 1.1.1.284). Catalysed by S-(hydroxymethyl)glutathione dehydrogenase / alcohol dehydrogenase: flhA.
  S-Formylglutathione <=> Formate. S-Formylglutathione + H2O <=> Formate + Glutathione (R00527, EC 3.1.2.12). Catalysed by S-formylglutathione hydrolase: fghA (RD1_0320), RD1_0888.
  Methylamine <=> N-Methyl-L-glutamate. Methylamine + L-Glutamate <=> Ammonia + N-Methyl-L-glutamate (R01586, EC 2.1.1.21). Catalysed by methylamine---glutamate N-methyltransferase subunit A: RD1_4253; methylamine---glutamate N-methyltransferase subunit B: RD1_4252; methylamine---glutamate N-methyltransferase subunit C: RD1_4251.
  N-Methyl-L-glutamate <=> Formaldehyde. N-Methyl-L-glutamate + Acceptor + H2O <=> L-Glutamate + Formaldehyde + Reduced acceptor (R00609, EC 1.5.99.5). Catalysed by methylglutamate dehydrogenase subunit A: soxB (RD1_0012), soxB (RD1_1788); methylglutamate dehydrogenase subunit B: soxD (RD1_0011), soxD (RD1_1789); methylglutamate dehydrogenase subunit C: soxA (RD1_0010), soxA (RD1_1790); methylglutamate dehydrogenase subunit D: soxG (RD1_0009), soxG (RD1_1791).
  Dimethylamine <=> Methylamine. Dimethylamine + H2O + Electron-transferring flavoprotein <=> Methylamine + Formaldehyde + Reduced electron-transferring flavoprotein (R01588, EC 1.5.8.1). Catalysed by dimethylamine/trimethylamine dehydrogenase: tmd (RD1_4141).
  Trimethylamine <=> Dimethylamine. Trimethylamine + H2O + Electron-transferring flavoprotein <=> Dimethylamine + Formaldehyde + Reduced electron-transferring flavoprotein (R02511, EC 1.5.8.2). Catalysed by dimethylamine/trimethylamine dehydrogenase: tmd.
  Trimethylamine <=> Trimethylamine N-oxide. Trimethylamine + 2 Ferricytochrome c + H2O <=> Trimethylamine N-oxide + 2 Ferrocytochrome c + 2 H+ (R02560, EC 1.7.2.3). Catalysed by trimethylamine-N-oxide reductase (cytochrome c): dmsA (RD1_3664).
  Trimethylamine N-oxide <=> Dimethylamine. Trimethylamine N-oxide <=> Dimethylamine + Formaldehyde (R02512, EC 4.1.2.32). Catalysed by trimethylamine-oxide aldolase: RD1_3858.
  Trimethylamine <=> Trimethylamine N-oxide. Trimethylamine + NADPH + H+ + Oxygen <=> Trimethylamine N-oxide + NADP+ + H2O (R05623, EC 1.14.13.148). Catalysed by trimethylamine monooxygenase: RD1_0632.
  D-Galacturonate <=> D-Galactaro-1,5-lactone. D-Galacturonate + NAD+ <=> D-Galactaro-1,5-lactone + NADH + H+ (R10841, EC 1.1.1.203). Catalysed by uronate dehydrogenase: RD1_2062.
  D-Galactaro-1,4-lactone <=> 5-Dehydro-4-deoxy-D-glucarate (R10847, EC 5.5.1.27). Catalysed by D-galactarolactone cycloisomerase: RD1_0679.
  Molybdoenzyme molybdenum cofactor <=> Guanylyl molybdenum cofactor. Molybdoenzyme molybdenum cofactor + GTP <=> Guanylyl molybdenum cofactor + Diphosphate (R11581, EC 2.7.7.77). Catalysed by molybdenum cofactor guanylyltransferase: mobA (RD1_3409).
  Molybdoenzyme molybdenum cofactor <=> Cytidylyl molybdenum cofactor. Molybdoenzyme molybdenum cofactor + CTP <=> Cytidylyl molybdenum cofactor + Diphosphate (R11582, EC 2.7.7.76). Catalysed by molybdenum cofactor cytidylyltransferase: RD1_2683, RD1_2975.
  Ureidoacrylate <=> Aminoacrylate. Ureidoacrylate + H2O <=> Aminoacrylate + Carbamate (R09980, EC 3.5.1.110). Catalysed by ureidoacrylate peracid hydrolase: RD1_1500.
  Dopamine <=> 3,4-Dihydroxyphenylacetaldehyde. Dopamine + H2O + Oxygen <=> 3,4-Dihydroxyphenylacetaldehyde + Ammonia + Hydrogen peroxide (R04300, EC 1.4.3.4). Catalysed by monoamine oxidase: RD1_0535.
  3-Methoxytyramine <=> 3-Methoxy-4-hydroxyphenylacetaldehyde. 3-Methoxytyramine + H2O + Oxygen <=> 3-Methoxy-4-hydroxyphenylacetaldehyde + Hydrogen peroxide + Ammonia (R04890, EC 1.4.3.4). Catalysed by monoamine oxidase: RD1_0535.
  5-Oxoproline <=> L-Glutamate. ATP + 5-Oxoproline + 2 H2O <=> ADP + Orthophosphate + L-Glutamate (R00251, EC 3.5.2.9). Catalysed by 5-oxoprolinase (ATP-hydrolysing) subunit A: RD1_0245; 5-oxoprolinase (ATP-hydrolysing) subunit C: RD1_0244.
  Propanoate <=> Propanoyl-CoA. ATP + Propanoate + CoA <=> AMP + Diphosphate + Propanoyl-CoA (R00925, EC 6.2.1.1, 6.2.1.17). Catalysed by acetyl-CoA synthetase: acsA; propionyl-CoA synthetase: prpE (RD1_3986).
  Propanoate <=> Propanoyl-CoA. Acetyl-CoA + Propanoate <=> Acetate + Propanoyl-CoA (R00928, EC 2.8.3.1). Catalysed by propionate CoA-transferase: pct.
  Propanoate <=> Propanoyl phosphate. ATP + Propanoate <=> ADP + Propanoyl phosphate (R01353, EC 2.7.2.1). Catalysed by acetate kinase: ackA.
  myo-Inositol 4-phosphate <=> myo-Inositol. myo-Inositol 4-phosphate + H2O <=> myo-Inositol + Orthophosphate (R01186, EC 3.1.3.25). Catalysed by myo-inositol-1(or 4)-monophosphatase: RD1_0291, RD1_2209, suhB.
  4-Aminobutyraldehyde <=> 4-Aminobutanoate. 4-Aminobutyraldehyde + NADP+ + H2O <=> 4-Aminobutanoate + NADPH + H+ (R01986, EC 1.2.1.3). Catalysed by aldehyde dehydrogenase (NAD+): ald.
  4-Aminobutyraldehyde <=> 4-Aminobutanoate. 4-Aminobutyraldehyde + NAD+ + H2O <=> 4-Aminobutanoate + NADH + H+ (R02549, EC 1.2.1.3). Catalysed by aldehyde dehydrogenase (NAD+): ald.
  Putrescine <=> 4-Aminobutyraldehyde. Putrescine + Pyruvate <=> 4-Aminobutyraldehyde + L-Alanine (R08714, EC 2.6.1.113). Catalysed by putrescine---pyruvate transaminase: RD1_0172.
  L-Noradrenaline <=> 3,4-Dihydroxymandelaldehyde. L-Noradrenaline + H2O + Oxygen <=> 3,4-Dihydroxymandelaldehyde + Ammonia + Hydrogen peroxide (R02532, EC 1.4.3.4). Catalysed by monoamine oxidase: RD1_0535.
  3,4-Dihydroxymandelaldehyde <=> L-Adrenaline. L-Adrenaline + H2O + Oxygen <=> 3,4-Dihydroxymandelaldehyde + Methylamine + Hydrogen peroxide (R02919, EC 1.4.3.4). Catalysed by monoamine oxidase: RD1_0535.
  L-Metanephrine <=> 3-Methoxy-4-hydroxyphenylglycolaldehyde. L-Metanephrine + H2O + Oxygen <=> 3-Methoxy-4-hydroxyphenylglycolaldehyde + Hydrogen peroxide + Methylamine (R04894, EC 1.4.3.4). Catalysed by monoamine oxidase: RD1_0535.
  3,4-Dihydroxymandelaldehyde <=> 3,4-Dihydroxyphenylethyleneglycol. 3,4-Dihydroxyphenylethyleneglycol + NAD+ <=> 3,4-Dihydroxymandelaldehyde + NADH + H+ (R04880, EC 1.1.1.1). Catalysed by S-(hydroxymethyl)glutathione dehydrogenase / alcohol dehydrogenase: flhA.
  L-Normetanephrine <=> 3-Methoxy-4-hydroxyphenylglycolaldehyde. L-Normetanephrine + H2O + Oxygen <=> 3-Methoxy-4-hydroxyphenylglycolaldehyde + Ammonia + Hydrogen peroxide (R04893, EC 1.4.3.4). Catalysed by monoamine oxidase: RD1_0535.
  Creatine <=> Sarcosine. Creatine + H2O <=> Sarcosine + Urea (R01566, EC 3.5.3.3). Catalysed by creatinase: cln (RD1_0929).
  Creatinine <=> Creatine. Creatinine + H2O <=> Creatine (R01884, EC 3.5.2.10). Catalysed by creatinine amidohydrolase: RD1_0537.
  Creatinine <=> N-Methylhydantoin. Creatinine + H2O <=> N-Methylhydantoin + Ammonia (R02922, EC 3.5.4.21). Catalysed by cytosine/creatinine deaminase: RD1_1293; cytosine/creatinine deaminase: cdd.
  N-Methylhydantoin <=> N-Carbamoylsarcosine. ATP + N-Methylhydantoin + 2 H2O <=> ADP + Orthophosphate + N-Carbamoylsarcosine (R03187, EC 3.5.2.14). Catalysed by N-methylhydantoinase A: hyuA (RD1_3584); N-methylhydantoinase B: RD1_3585.
  L-Glutamate 5-semialdehyde <=> L-Glutamate. L-Glutamate 5-semialdehyde + NAD+ + H2O <=> L-Glutamate + NADH + H+ (R00245, EC 1.2.1.88). Catalysed by RHH-type transcriptional regulator, proline utilization regulon repressor / proline dehydrogenase / delta 1-pyrroline-5-carboxylate dehydrogenase: putA.
  3'-Phosphoadenylyl sulfate <=> Adenylyl sulfate. 3'-Phosphoadenylyl sulfate + H2O <=> Adenylyl sulfate + Orthophosphate (R00508, EC 3.1.3.7). Catalysed by 3'(2'), 5'-bisphosphate nucleotidase: cysQ (RD1_0376).
  D-Galactose <=> D-Galactono-1,4-lactone. D-Galactose + NAD+ <=> D-Galactono-1,4-lactone + NADH + H+ (R01094, EC 1.1.1.48). Catalysed by galactose dehydrogenase: RD1_2866.
  D-Galactose <=> D-Galactono-1,4-lactone. D-Galactose + NADP+ <=> D-Galactono-1,4-lactone + NADPH + H+ (R01097, EC 1.1.1.120, 1.1.1.48). Catalysed by galactose dehydrogenase: RD1_2866.
  Raffinose <=> Sucrose. Raffinose + H2O <=> D-Galactose + Sucrose (R01103, EC 3.2.1.22). Catalysed by alpha-galactosidase: rafA (RD1_2865).
  Melibiose <=> D-Glucose. Melibiose + H2O <=> D-Galactose + D-Glucose (R01101, EC 3.2.1.22). Catalysed by alpha-galactosidase: rafA.
  D-Gal alpha 1->6D-Gal alpha 1->6D-Glucose <=> D-Galactose. D-Gal alpha 1->6D-Gal alpha 1->6D-Glucose + H2O <=> D-Galactose + Melibiose (R05549, EC 3.2.1.22). Catalysed by alpha-galactosidase: rafA.
  Raffinose <=> Stachyose. Stachyose + H2O <=> Raffinose + D-Galactose (R03634, EC 3.2.1.22). Catalysed by alpha-galactosidase: rafA.
  sn-Glycerol 3-phosphate <=> Glycerone phosphate. sn-Glycerol 3-phosphate + NAD+ <=> Glycerone phosphate + NADH + H+ (R00842, EC 1.1.1.94). Catalysed by glycerol-3-phosphate dehydrogenase (NAD(P)+): gpsA (RD1_0469).
  sn-Glycerol 3-phosphate <=> Glycerone phosphate. sn-Glycerol 3-phosphate + NADP+ <=> Glycerone phosphate + NADPH + H+ (R00844, EC 1.1.1.94). Catalysed by glycerol-3-phosphate dehydrogenase (NAD(P)+): gpsA.
  sn-Glycerol 3-phosphate <=> Glycerol. ATP + Glycerol <=> ADP + sn-Glycerol 3-phosphate (R00847, EC 2.7.1.30). Catalysed by glycerol kinase: glpK (RD1_2883).
  sn-Glycerol 3-phosphate <=> Glycerone phosphate. sn-Glycerol 3-phosphate + FAD <=> Glycerone phosphate + FADH2 (R00848, EC 1.1.5.3). Catalysed by glycerol-3-phosphate dehydrogenase: glpD (RD1_2884).
  sn-Glycerol 3-phosphate <=> 1-Acyl-sn-glycerol 3-phosphate. Acyl phosphate + sn-Glycerol 3-phosphate <=> 1-Acyl-sn-glycerol 3-phosphate + Orthophosphate (R12241, EC 2.3.1.275). Catalysed by acyl phosphate:glycerol-3-phosphate acyltransferase: RD1_3430.
  N-Acetyl-D-glucosamine 6-phosphate <=> D-Glucosamine 6-phosphate. N-Acetyl-D-glucosamine 6-phosphate + H2O <=> D-Glucosamine 6-phosphate + Acetate (R02059, EC 3.5.1.25). Catalysed by N-acetylglucosamine-6-phosphate deacetylase: nagA (RD1_1725).
  Lactosylceramide <=> Globotriaosylceramide. H2O + Globotriaosylceramide <=> D-Galactose + Lactosylceramide (R05961, EC 3.2.1.22). Catalysed by alpha-galactosidase: rafA.
  4-Deoxy-L-threo-hex-4-enopyranuronate <=> 5-Dehydro-4-deoxy-D-glucuronate (R13196, EC 4.2.99.25). Catalysed by unsaturated pyranuronate lyase: kdgF (RD1_3995).
  CDP-diacylglycerol <=> Phosphatidylglycerophosphate. CDP-diacylglycerol + sn-Glycerol 3-phosphate <=> CMP + Phosphatidylglycerophosphate (R01801, EC 2.7.8.5). Catalysed by CDP-diacylglycerol---glycerol-3-phosphate 3-phosphatidyltransferase: pgsA (RD1_4086).
  Phosphatidylglycerophosphate <=> Phosphatidylglycerol. Phosphatidylglycerophosphate + H2O <=> Phosphatidylglycerol + Orthophosphate (R02029, EC 3.1.3.27). Catalysed by phosphatidylglycerophosphatase A: pgpA (RD1_2768).
  CDP-diacylglycerol + Phosphatidylglycerol <=> Cardiolipin. Phosphatidylglycerol + CDP-diacylglycerol <=> Cardiolipin + CMP (R02030, EC 2.7.8.41). Catalysed by cardiolipin synthase (CMP-forming): pgsA.
  Cardiolipin <=> Phosphatidylglycerol. 2 Phosphatidylglycerol <=> Cardiolipin + Glycerol (R07390, EC 2.7.8.-). Catalysed by cardiolipin synthase A/B: RD1_3832.
  D-Glucose 6-phosphate <=> D-Glucose. ATP + D-Glucose <=> ADP + D-Glucose 6-phosphate (R00299, EC 2.7.1.2). Catalysed by glucokinase: glk.
  D-Glucose 6-phosphate <=> D-Fructose 6-phosphate (R00771, EC 5.3.1.9). Catalysed by glucose-6-phosphate isomerase: pgi.
  D-Ornithine <=> 5-Amino-2-oxopentanoic acid. D-Ornithine + 2-Oxo acid <=> 5-Amino-2-oxopentanoic acid + D-Amino acid (R02459, EC 2.6.1.21). Catalysed by D-alanine transaminase: dat.
  Glutathione <=> Cys-Gly. Glutathione + H2O <=> Cys-Gly + L-Glutamate (R00494, EC 3.4.19.13). Catalysed by gamma-glutamyltranspeptidase / glutathione hydrolase: ggtA (RD1_0028), ggtA (RD1_2179), ggt (RD1_3436).
  Cys-Gly <=> Glycine + L-Cysteine. Cys-Gly + H2O <=> L-Cysteine + Glycine (R00899, EC 3.4.11.1, 3.4.11.2). Catalysed by leucyl aminopeptidase: pepA (RD1_0314), pepA (RD1_3118); aminopeptidase N: pepN (RD1_3327), pepN (RD1_4194).
  Glutathione <=> (5-L-Glutamyl)-L-amino acid. Glutathione + L-Amino acid <=> Cys-Gly + (5-L-Glutamyl)-L-amino acid (R01262, EC 2.3.2.2). Catalysed by gamma-glutamyltranspeptidase / glutathione hydrolase: ggtA, ggt.
  Glutathione <=> R-S-Glutathione. RX + Glutathione <=> Halide + R-S-Glutathione (R03522, EC 2.5.1.18). Catalysed by glutathione S-transferase: RD1_0053, RD1_0058, gst (RD1_0699), gst (RD1_1133), RD1_1194, gst (RD1_3296), RD1_3777, gst (RD1_3971).
  R-S-Glutathione <=> R-S-Cysteinylglycine. R-S-Glutathione + H2O <=> R-S-Cysteinylglycine + L-Glutamate (R03916, EC 2.3.2.2). Catalysed by gamma-glutamyltranspeptidase / glutathione hydrolase: ggtA, ggt.
  R-S-Cysteinylglycine <=> S-Substituted L-cysteine. R-S-Cysteinylglycine + H2O <=> S-Substituted L-cysteine + Glycine (R04951, EC 3.4.11.1, 3.4.11.2). Catalysed by leucyl aminopeptidase: pepA; aminopeptidase N: pepN.
  Glutathione disulfide <=> Glutathione. 2 Glutathione + NADP+ <=> Glutathione disulfide + NADPH + H+ (R00115, EC 1.8.1.7). Catalysed by glutathione reductase (NADPH): gor (RD1_1919).
  Glutathione <=> 5-Oxoproline + Cys-Gly. Glutathione <=> Cys-Gly + 5-Oxoproline (R11861, EC 4.3.2.7). Catalysed by glutathione-specific gamma-glutamylcyclotransferase: chaC (RD1_3384).
  Glutathione disulfide <=> Glutathione. Hydrogen peroxide + 2 Glutathione <=> Glutathione disulfide + 2 H2O (R00274, EC 1.11.1.9). Catalysed by glutathione peroxidase: gpo (RD1_0599).
  Glutathione disulfide <=> Glutathione. 2 Glutathione + ROOH <=> Glutathione disulfide + H2O + ROH (R12578, EC 1.11.1.27). Catalysed by glutaredoxin/glutathione-dependent peroxiredoxin: RD1_0946.
  L-Fuculose 1-phosphate <=> Glycerone phosphate. L-Fuculose 1-phosphate <=> Glycerone phosphate + (S)-Lactaldehyde (R02262, EC 4.1.2.17). Catalysed by L-fuculose-phosphate aldolase: fucA.
  L-Fucose <=> L-Fucono-1,5-lactone. L-Fucose + NAD+ <=> L-Fucono-1,5-lactone + NADH + H+ (R08926, EC 1.1.1.122). Catalysed by D-threo-aldose 1-dehydrogenase: RD1_0506, RD1_3762.
  L-Fucono-1,5-lactone <=> L-Fuconate. L-Fucono-1,5-lactone + H2O <=> L-Fuconate (R10689, EC 3.1.1.120). Catalysed by L-fucono-1,5-lactonase: RD1_3763.
  (2S)-2,3-Dihydroxypropane-1-sulfonate <=> 2-Oxo-3-hydroxypropane-1-sulfonate. (2S)-2,3-Dihydroxypropane-1-sulfonate + NADP+ <=> 2-Oxo-3-hydroxypropane-1-sulfonate + NADPH + H+ (R13574, EC 1.1.1.-). Catalysed by (S)-2,3-Dihydroxypropane-1-sulfonate 2-dehydrogenase: gno (RD1_3809).
  (R)-2,3-Dihydroxypropane-1-sulfonate <=> (2R)-3-Sulfolactate. (R)-2,3-Dihydroxypropane-1-sulfonate + 2 NAD+ + H2O <=> (2R)-3-Sulfolactate + 2 NADH + 2 H+ (R09545, EC 1.1.1.308). Catalysed by sulfopropanediol 3-dehydrogenase: hisD (RD1_3808), hisD (RD1_3948).
  Peptide <=> L-Proline. Peptide + H2O <=> L-Proline + Peptide (R00135, EC 3.4.11.5). Catalysed by proline iminopeptidase: pip (RD1_0391).
  4-Hydroxy-2-oxoglutarate <=> Glyoxylate. 4-Hydroxy-2-oxoglutarate <=> Pyruvate + Glyoxylate (R00470, EC 4.1.3.42). Catalysed by 2-dehydro-3-deoxyphosphogluconate aldolase / (4S)-4-hydroxy-2-oxoglutarate aldolase: eda.
  Formamide <=> Ammonia. Formamide + H2O <=> Formate + Ammonia (R00524, EC 3.5.1.49). Catalysed by formamidase: fmdA (RD1_3602).
  L-Asparagine <=> L-Aspartate. ATP + L-Aspartate + L-Glutamine + H2O <=> AMP + Diphosphate + L-Asparagine + L-Glutamate (R00578, EC 6.3.5.4). Catalysed by asparagine synthase (glutamine-hydrolysing): asnO (RD1_3849).
  ITP <=> IMP. ITP + H2O <=> IMP + Diphosphate (R00720, EC 3.6.1.66). Catalysed by XTP/dITP diphosphohydrolase: RD1_0427; nucleoside triphosphate diphosphatase: RD1_3133.
  ITP <=> IDP. ATP + IDP <=> ADP + ITP (R00722, EC 2.7.4.6). Catalysed by nucleoside-diphosphate kinase: ndk.
  Ethanol <=> Acetaldehyde. Ethanol + NAD+ <=> Acetaldehyde + NADH + H+ (R00754, EC 1.1.1.1). Catalysed by S-(hydroxymethyl)glutathione dehydrogenase / alcohol dehydrogenase: flhA.
  Mannitol <=> D-Fructose. Mannitol + NAD+ <=> D-Fructose + NADH + H+ (R00868, EC 1.1.1.67). Catalysed by mannitol 2-dehydrogenase: mtlK (RD1_1481).

Name of this pathway: Metabolic pathways - Roseobacter denitrificans
KEGG pathway rde01100
